One subsystem of EMBL GEMs Fusobacterium necrophorum subsp funduliforme ATCC 51357, a genome-scale metabolic model of Fusobacterium necrophorum subsp funduliforme ATCC 51357: 22 reactions and 7 genes.
The model file names no subsystems; reactions are grouped by the subsystem or pathway that their identifiers have in BiGG, VMH, KEGG or MetaCyc, so a group may be only a fragment of its pathway.

reaction | equation | compartment | EC | gene rule | PMID
Chloride transport out via proton antiport (2:1) (periplasm) | H+ [cytosol] + 2 Chloride [periplasm] => 2 Chloride [cytosol] + H+ [periplasm] | several | - | WP_005958120.1 | -
Cobalt (Co+2) transport out via proton antiport (periplasm) | Co2+ [cytosol] + H+ [periplasm] => H+ [cytosol] + Co2+ [periplasm] | several | - | WP_005959299.1 | -
Copper transport in via permease (no H+) | Cu2+ [periplasm] => Cu2+ [cytosol] | several | - | - | -
Fe-enterobactin transport via ABC system (periplasm) | ATP [cytosol] + H2O [cytosol] + Fe-enterobactin [periplasm] => ADP [cytosol] + Fe-enterobactin [cytosol] + H+ [cytosol] + Phosphate [cytosol] | several | 3.6.3.34 | - | -
Fe-enterobactin reduction (Fe(III)-unloading) | Flavin adenine dinucleotide reduced + 2 Fe-enterobactin => 2 Enterochelin + Flavin adenine dinucleotide oxidized + 2 Fe2+ + 2 H+ | cytosol | - | - | -
Iron (Fe+2) transport out via proton antiport (periplasm) | Fe2+ [cytosol] + H+ [periplasm] => H+ [cytosol] + Fe2+ [periplasm] | several | - | WP_005959299.1 | -
Enterochelin transport (secretion periplasm) | Enterochelin [periplasm] + H+ [periplasm] => H+ [cytosol] + Enterochelin [extracellular space] | several | - | - | -
Hydrogen sulfide oxidation | Hydrogen sulfide + 2 O2 => 2 H+ + Sulfate | cytosol | - | - | -
Potassium transport in via proton symport (periplasm) | H+ [periplasm] + Potassium [periplasm] => H+ [cytosol] + Potassium [cytosol] | several | - | WP_005958753.1 | -
Magnesium (Mg+2) ABC transporter (ubtake, periplasm) | ATP [cytosol] + H2O [cytosol] + Magnesium [periplasm] => ADP [cytosol] + H+ [cytosol] + Magnesium [cytosol] + Phosphate [cytosol] | several | 3.6.3.2 | WP_005953201.1 or WP_005960058.1 or WP_005964341.1 | -
Manganese (Mn+2) transport out via proton antiport (periplasm) | Mn2+ [cytosol] + H+ [periplasm] => H+ [cytosol] + Mn2+ [periplasm] | several | - | WP_005959299.1 | -
Ammonia reversible transport (periplasm) | Ammonium [periplasm] <=> Ammonium [cytosol] | several | - | none (spontaneous) | -
Nickle (Ni+2) transport out via proton antiport (periplasm) | Nickel [cytosol] + H+ [periplasm] => H+ [cytosol] + Nickel [periplasm] | several | - | WP_005959299.1 | -
Nitrate transport in via nitrite antiport (periplasm) | Nitrite [cytosol] + Nitrate [periplasm] => Nitrate [cytosol] + Nitrite [periplasm] | several | - | - | -
Salmochelin S4 Fe III transport via ABC system periplasm | ATP [cytosol] + H2O [cytosol] + Salmochelin-S4-Fe-III [periplasm] => ADP [cytosol] + H+ [cytosol] + Phosphate [cytosol] + Salmochelin-S4-Fe-III [cytosol] | several | - | - | -
Salmochelin S4 Fe III reduction Fe III unloading | Flavin adenine dinucleotide reduced + 2 Salmochelin-S4-Fe-III => Flavin adenine dinucleotide oxidized + 2 Fe2+ + 2 H+ + 2 Salmochelin-S4 | cytosol | - | - | -
Salmochelin S4 transport secretion periplasm | H+ [periplasm] + Salmochelin-S4 [periplasm] => H+ [cytosol] + Salmochelin-S4 [extracellular space] | several | - | - | -
Sulfate transport in via proton symport (periplasm to cytoplasm) | H+ [periplasm] + Sulfate [periplasm] => H+ [cytosol] + Sulfate [cytosol] | several | - | - | -
Zinc (Zn+2) ABC transporter, efflux (periplasm) | ATP [cytosol] + H2O [cytosol] + Zinc [cytosol] => ADP [cytosol] + H+ [cytosol] + Phosphate [cytosol] + Zinc [periplasm] | several | 3.6.3.5 | WP_005959520.1 | -
Zinc (Zn+2) transport out via proton antiport (periplasm) | Zinc [cytosol] + H+ [periplasm] => H+ [cytosol] + Zinc [periplasm] | several | - | WP_005959299.1 | -
Cadmium (Cd+2) transport out via proton antiport (periplasm) | Cadmium [cytosol] + H+ [periplasm] => H+ [cytosol] + Cadmium [periplasm] | several | - | WP_005959299.1 | -
Cadmium (+2) transport in via permease (no H+) | Cadmium [periplasm] => Cadmium [cytosol] | several | - | - | -

Genes: WP_005959299.1, WP_005958120.1, WP_005958753.1, WP_005953201.1, WP_005960058.1, WP_005964341.1, WP_005959520.1

Subsystem: Inorganic Ion Transport and Metabolism